A KEGG organism pathway
Organism: Mycobacterium tuberculosis variant microti (Prokaryotes > Bacteria > Actinomycetota > Mycobacterium)
Derived from the reference map by orthology, which does not show that the pathway is active here.

## Genes
- RN08_1034: oxidoreductase [K00076; EC 1.1.1.159]

Name of this pathway: Secondary bile acid biosynthesis - Mycobacterium tuberculosis variant microti
KEGG pathway mmic00121
Class: Metabolism > Lipid metabolism
